Microbial metabolism in diverse environments - Candidatus Endomicrobiellum trichonymphae Rs-D17
KEGG pathway eti01120
Organism: Candidatus Endomicrobiellum trichonymphae Rs-D17 (Prokaryotes > Bacteria > Elusimicrobiota > Endomicrobiellum)
The steps and any description are KEGG's general ones. This genome's genes are matched to them by orthology.
Only part of this genome's gene assignments is listed here.
Class: Pathway map

Phosphate acetyltransferase-acetate kinase pathway, acetyl-CoA => acetate (module M00579, complete in this genome)
1. Acetyl-CoA <=> Acetyl phosphate. Acetyl-CoA + Orthophosphate <=> CoA + Acetyl phosphate (R00230, EC 2.3.1.8). Catalysed by phosphate acetyltransferase: pta (RSTT_316).
2. Acetyl phosphate <=> Acetate. ATP + Acetate <=> ADP + Acetyl phosphate (R00315, EC 2.7.2.1). Catalysed by acetate kinase: ackA (RSTT_292).

Reductive pentose phosphate cycle (Calvin cycle) (module M00165, partly present)
1. CO2 + D-Ribulose 1,5-bisphosphate <=> 3-Phospho-D-glycerate. Reaction R00024.
2. 3-Phospho-D-glycerate <=> 3-Phospho-D-glyceroyl phosphate. Reaction R01512.
3. 3-Phospho-D-glyceroyl phosphate <=> D-Glyceraldehyde 3-phosphate. D-Glyceraldehyde 3-phosphate + Orthophosphate + NAD+ <=> 3-Phospho-D-glyceroyl phosphate + NADH + H+ (R01061, EC 1.2.1.12). Catalysed by glyceraldehyde 3-phosphate dehydrogenase (phosphorylating): gapA (RSTT_127).
4. D-Glyceraldehyde 3-phosphate <=> Glycerone phosphate (R01015, EC 5.3.1.1). Catalysed by triosephosphate isomerase (TIM): tpiA (RSTT_285).
5. D-Glyceraldehyde 3-phosphate + Glycerone phosphate <=> D-Fructose 1,6-bisphosphate. D-Fructose 1,6-bisphosphate <=> Glycerone phosphate + D-Glyceraldehyde 3-phosphate (R01068, EC 4.1.2.13). Catalysed by fructose-bisphosphate aldolase, class II: fba (RSTT_260).
6. D-Fructose 1,6-bisphosphate <=> D-Fructose 6-phosphate. Reaction R00762.
7. D-Fructose 6-phosphate + D-Glyceraldehyde 3-phosphate <=> D-Erythrose 4-phosphate + D-Xylulose 5-phosphate (R01067, EC 2.2.1.1). Catalysed by transketolase: tkt (RSTT_287), tkt (RSTT_288).
8. D-Erythrose 4-phosphate + Glycerone phosphate <=> Sedoheptulose 1,7-bisphosphate. Sedoheptulose 1,7-bisphosphate <=> Glycerone phosphate + D-Erythrose 4-phosphate (R01829, EC 4.1.2.13). Catalysed by fructose-bisphosphate aldolase, class II: fba.
9. From the product of step 7: D-Erythrose 4-phosphate + D-Fructose 6-phosphate <=> Sedoheptulose 7-phosphate + D-Glyceraldehyde 3-phosphate. Reaction R08575.
10. From the product of step 8: Sedoheptulose 1,7-bisphosphate <=> Sedoheptulose 7-phosphate. Reaction R01845.
11. Sedoheptulose 7-phosphate + D-Glyceraldehyde 3-phosphate <=> D-Ribose 5-phosphate + D-Xylulose 5-phosphate (R01641, EC 2.2.1.1). Catalysed by transketolase: tkt.
12. D-Ribose 5-phosphate <=> D-Ribulose 5-phosphate (R01056, EC 5.3.1.6). Catalysed by ribose 5-phosphate isomerase B: rpiB (RSTT_286).
13. From the product of step 11: D-Xylulose 5-phosphate <=> D-Ribulose 5-phosphate. D-Ribulose 5-phosphate <=> D-Xylulose 5-phosphate (R01529, EC 5.1.3.1). Catalysed by ribulose-phosphate 3-epimerase: rpe (RSTT_643).
14. D-Ribulose 5-phosphate <=> D-Ribulose 1,5-bisphosphate. Reaction R01523.

Pentose phosphate pathway (Pentose phosphate cycle) (module M00004, partly present)
1. beta-D-Glucose 6-phosphate <=> D-Glucono-1,5-lactone 6-phosphate. Reaction R02736 or R10907.
2. D-Glucono-1,5-lactone 6-phosphate <=> 6-Phospho-D-gluconate. Reaction R02035.
3. 6-Phospho-D-gluconate <=> D-Ribulose 5-phosphate. Reaction R01528 or R10221.
4. D-Ribulose 5-phosphate <=> D-Xylulose 5-phosphate. Reaction R01529 (rpe), as in step 13 of module M00165.
5. From the product of step 3: D-Ribulose 5-phosphate <=> D-Ribose 5-phosphate. Reaction R01056 (rpiB), as in step 12 of module M00165.
6. D-Ribose 5-phosphate + D-Xylulose 5-phosphate <=> Sedoheptulose 7-phosphate + D-Glyceraldehyde 3-phosphate. Reaction R01641 (tkt), as in step 11 of module M00165.
7. Sedoheptulose 7-phosphate + D-Glyceraldehyde 3-phosphate <=> D-Erythrose 4-phosphate + D-Fructose 6-phosphate. Reaction R08575.
8. D-Erythrose 4-phosphate + D-Xylulose 5-phosphate <=> D-Fructose 6-phosphate + D-Glyceraldehyde 3-phosphate. Reaction R01067 (tkt), as in step 7 of module M00165.
9. D-Fructose 6-phosphate <=> alpha-D-Glucose 6-phosphate. alpha-D-Glucose 6-phosphate <=> D-Fructose 6-phosphate (R13199, EC 5.3.1.9). Catalysed by glucose-6-phosphate isomerase: pgi (RSTT_441).
10. alpha-D-Glucose 6-phosphate <=> beta-D-Glucose 6-phosphate (R02739, EC 5.3.1.9). Catalysed by glucose-6-phosphate isomerase: pgi.

Galacturonate degradation, bacteria, galacturonate => pyruvate + glyceraldehyde-3P (module M00631, partly present)
1. D-Galacturonate <=> D-Tagaturonate (R01983, EC 5.3.1.12). Catalysed by glucuronate isomerase: uxaC (RSTT_052).
2. D-Tagaturonate <=> D-Altronate. Reaction R02555.
3. D-Altronate <=> 2-Dehydro-3-deoxy-D-gluconate. Reaction R01540.
4. 2-Dehydro-3-deoxy-D-gluconate <=> 2-Dehydro-3-deoxy-6-phospho-D-gluconate. ATP + 2-Dehydro-3-deoxy-D-gluconate <=> ADP + 2-Dehydro-3-deoxy-6-phospho-D-gluconate (R01541, EC 2.7.1.45). Catalysed by 2-dehydro-3-deoxygluconokinase: kdgK (RSTT_055).
5. 2-Dehydro-3-deoxy-6-phospho-D-gluconate <=> Pyruvate + D-Glyceraldehyde 3-phosphate. 2-Dehydro-3-deoxy-6-phospho-D-gluconate <=> D-Glyceraldehyde 3-phosphate + Pyruvate (R05605, EC 4.1.2.14). Catalysed by 2-dehydro-3-deoxyphosphogluconate aldolase / (4S)-4-hydroxy-2-oxoglutarate aldolase: eda (RSTT_056).

Further reactions
* Acetyl-CoA <=> Malonyl-CoA. ATP + Acetyl-CoA + HCO3- <=> ADP + Orthophosphate + Malonyl-CoA (R00742, EC 6.4.1.2). Catalysed by acetyl-CoA carboxylase, biotin carboxylase subunit: accC (RSTT_164); acetyl-CoA carboxylase carboxyl transferase subunit alpha: accA (RSTT_259); acetyl-CoA carboxylase carboxyl transferase subunit beta: accD (RSTT_369); acetyl-CoA carboxylase biotin carboxyl carrier protein: accB (RSTT_146), accB (RSTT_165).
* Fumarate <=> (S)-Malate. (S)-Malate <=> Fumarate + H2O (R01082, EC 4.2.1.2). Catalysed by fumarate hydratase subunit alpha: fumA (RSTT_262); fumarate hydratase subunit beta: fumB (RSTT_263).
* Acetaldehyde <=> Acetyl-CoA. Acetaldehyde + CoA + NAD+ <=> Acetyl-CoA + NADH + H+ (R00228, EC 1.2.1.10). Catalysed by acetaldehyde dehydrogenase / alcohol dehydrogenase: adh_adhE (RSTT_557).
* Acetyl-CoA <=> Pyruvate. 2 Reduced ferredoxin + Acetyl-CoA + CO2 + 2 H+ <=> 2 Oxidized ferredoxin + Pyruvate + CoA (R01196, EC 1.2.7.1, 1.2.7.11). Catalysed by pyruvate ferredoxin oxidoreductase alpha subunit: porA (RSTT_254); pyruvate ferredoxin oxidoreductase beta subunit: porB (RSTT_255); pyruvate ferredoxin oxidoreductase delta subunit: porD (RSTT_253); pyruvate ferredoxin oxidoreductase gamma subunit: porC (RSTT_252); 2-oxoglutarate/2-oxoacid ferredoxin oxidoreductase subunit alpha: korA (RSTT_220); 2-oxoglutarate/2-oxoacid ferredoxin oxidoreductase subunit beta: korB (RSTT_219).
* Succinyl-CoA <=> 2-Oxoglutarate. 2 Reduced ferredoxin + Succinyl-CoA + CO2 + 2 H+ <=> 2 Oxidized ferredoxin + 2-Oxoglutarate + CoA (R01197, EC 1.2.7.11, 1.2.7.3). Catalysed by 2-oxoglutarate/2-oxoacid ferredoxin oxidoreductase subunit alpha: korA; 2-oxoglutarate/2-oxoacid ferredoxin oxidoreductase subunit beta: korB; 2-oxoglutarate ferredoxin oxidoreductase subunit delta: korD (RSTT_221); 2-oxoglutarate ferredoxin oxidoreductase subunit gamma: korG (RSTT_328).
* 2-Oxoglutarate <=> L-Glutamate. L-Glutamate + NADP+ + H2O <=> 2-Oxoglutarate + Ammonia + NADPH + H+ (R00248, EC 1.4.1.13). Catalysed by glutamate synthase (NADPH) small chain: gltD (RSTT_284).
* Glycine <=> L-Serine. 5,10-Methylenetetrahydrofolate + Glycine + H2O <=> Tetrahydrofolate + L-Serine (R00945, EC 2.1.2.1). Catalysed by glycine hydroxymethyltransferase: glyA (RSTT_631).
* 2-Phospho-D-glycerate <=> Phosphoenolpyruvate. 2-Phospho-D-glycerate <=> Phosphoenolpyruvate + H2O (R00658, EC 4.2.1.11). Catalysed by enolase 1/2/3: eno (RSTT_588).
* CO2 <=> CO. CO + H2O + 2 Oxidized ferredoxin <=> CO2 + 2 Reduced ferredoxin + 2 H+ (R07157, EC 1.2.7.4). Catalysed by anaerobic carbon-monoxide dehydrogenase iron sulfur subunit: RSTT_138.
* 10-Formyltetrahydrofolate <=> 5,10-Methenyltetrahydrofolate. 5,10-Methenyltetrahydrofolate + H2O <=> 10-Formyltetrahydrofolate + H+ (R01655, EC 3.5.4.9). Catalysed by methylenetetrahydrofolate dehydrogenase (NADP+) / methenyltetrahydrofolate cyclohydrolase: folD (RSTT_022).
* 5,10-Methenyltetrahydrofolate <=> 5,10-Methylenetetrahydrofolate. 5,10-Methylenetetrahydrofolate + NADP+ <=> 5,10-Methenyltetrahydrofolate + NADPH (R01220, EC 1.5.1.5). Catalysed by methylenetetrahydrofolate dehydrogenase (NADP+) / methenyltetrahydrofolate cyclohydrolase: folD.
* 5,10-Methylenetetrahydrofolate <=> 5-Methyltetrahydrofolate. 5-Methyltetrahydrofolate + NAD+ <=> 5,10-Methylenetetrahydrofolate + NADH + H+ (R07168, EC 1.5.1.54). Catalysed by methylenetetrahydrofolate reductase (NADH): metF (RSTT_667).
* L-Aspartate <=> 4-Phospho-L-aspartate. ATP + L-Aspartate <=> ADP + 4-Phospho-L-aspartate (R00480, EC 2.7.2.4). Catalysed by aspartate kinase: lysC (RSTT_692).
* 4-Phospho-L-aspartate <=> L-Aspartate 4-semialdehyde. L-Aspartate 4-semialdehyde + Orthophosphate + NADP+ <=> 4-Phospho-L-aspartate + NADPH + H+ (R02291, EC 1.2.1.11). Catalysed by aspartate-semialdehyde dehydrogenase: asd (RSTT_407).
* D-Fructose 6-phosphate <=> D-Fructose 1,6-bisphosphate. ATP + D-Fructose 6-phosphate <=> ADP + D-Fructose 1,6-bisphosphate (R00756, EC 2.7.1.11). Catalysed by 6-phosphofructokinase 1: pfk (RSTT_281).
* Pyruvate <=> Phosphoenolpyruvate. ATP + Pyruvate <=> ADP + Phosphoenolpyruvate (R00200, EC 2.7.1.40). Catalysed by pyruvate kinase: pykF (RSTT_661).
* Pyruvate <=> Acetyl-CoA. Pyruvate + CoA + NAD+ <=> Acetyl-CoA + CO2 + NADH + H+ (R00209, EC 1.2.1.104). Catalysed by dihydrolipoyl dehydrogenase: pdhD (RSTT_445).
* Oxaloacetate <=> Phosphoenolpyruvate. GTP + Oxaloacetate <=> GDP + Phosphoenolpyruvate + CO2 (R00431, EC 4.1.1.32). Catalysed by phosphoenolpyruvate carboxykinase (GTP): pckA (RSTT_307).
* Oxaloacetate <=> Phosphoenolpyruvate. ITP + Oxaloacetate <=> IDP + Phosphoenolpyruvate + CO2 (R00726, EC 4.1.1.32). Catalysed by phosphoenolpyruvate carboxykinase (GTP): pckA.
* L-Glutamate <=> L-Glutamine. 2 L-Glutamate + NADP+ <=> L-Glutamine + 2-Oxoglutarate + NADPH + H+ (R00114, EC 1.4.1.13). Catalysed by glutamate synthase (NADPH) small chain: gltD.
* 2-Oxoglutarate <=> Succinyl-CoA. 2-Oxoglutarate + CoA + NAD+ <=> Succinyl-CoA + CO2 + NADH + H+ (R08549, EC 1.2.1.105). Catalysed by dihydrolipoyl dehydrogenase: pdhD.
* L-Glutamate <=> L-Glutamyl-tRNA(Glu). tRNA(Glu) + L-Glutamate + ATP <=> L-Glutamyl-tRNA(Glu) + Diphosphate + AMP (R05578, EC 6.1.1.17, 6.1.1.24). Catalysed by glutamyl-tRNA synthetase: gltX (RSTT_509).
* D-Fructose 6-phosphate <=> D-Fructose 1,6-bisphosphate. Diphosphate + D-Fructose 6-phosphate <=> Orthophosphate + D-Fructose 1,6-bisphosphate (R00764, EC 2.7.1.90). Catalysed by diphosphate-dependent phosphofructokinase: pfk (RSTT_536).
* D-Ribose 5-phosphate <=> 5-Phospho-alpha-D-ribose 1-diphosphate. ATP + D-Ribose 5-phosphate <=> AMP + 5-Phospho-alpha-D-ribose 1-diphosphate (R01049, EC 2.7.6.1). Catalysed by ribose-phosphate pyrophosphokinase: prsA (RSTT_671).
* L-Serine <=> 5,10-Methylenetetrahydromethanopterin. L-Serine + 5,6,7,8-Tetrahydromethanopterin <=> 5,10-Methylenetetrahydromethanopterin + Glycine + H2O (R09099, EC 2.1.2.1). Catalysed by glycine hydroxymethyltransferase: glyA.
* 2-Phospho-D-glycerate <=> 3-Phospho-D-glycerate (R01518, EC 5.4.2.11). Catalysed by 2,3-bisphosphoglycerate-dependent phosphoglycerate mutase: RSTT_313.
* alpha-D-Glucose 6-phosphate <=> beta-D-Fructose 6-phosphate (R02740, EC 5.3.1.9). Catalysed by glucose-6-phosphate isomerase: pgi.
* L-Aspartate 4-semialdehyde <=> (2S,4S)-4-Hydroxy-2,3,4,5-tetrahydrodipicolinate. L-Aspartate 4-semialdehyde + Pyruvate <=> (2S,4S)-4-Hydroxy-2,3,4,5-tetrahydrodipicolinate + H2O (R10147, EC 4.3.3.7). Catalysed by 4-hydroxy-tetrahydrodipicolinate synthase: dapA (RSTT_602).
* 3'-Phosphoadenylyl sulfate <=> Adenylyl sulfate. 3'-Phosphoadenylyl sulfate + H2O <=> Adenylyl sulfate + Orthophosphate (R00508, EC 3.1.3.7). Catalysed by bifunctional oligoribonuclease and PAP phosphatase NrnA: RSTT_211.
* Ethanol <=> Acetaldehyde. Ethanol + NAD+ <=> Acetaldehyde + NADH + H+ (R00754, EC 1.1.1.1). Catalysed by acetaldehyde dehydrogenase / alcohol dehydrogenase: adh_adhE.
* D-Fructose 1-phosphate <=> Glycerone phosphate. D-Fructose 1-phosphate <=> Glycerone phosphate + D-Glyceraldehyde (R02568, EC 4.1.2.13). Catalysed by fructose-bisphosphate aldolase, class II: fba.
* Butanal <=> Butanoyl-CoA. Butanal + CoA + NAD+ <=> Butanoyl-CoA + NADH + H+ (R01172, EC 1.2.1.10). Catalysed by acetaldehyde dehydrogenase / alcohol dehydrogenase: adh_adhE.
* D-Glucuronate <=> D-Fructuronate (R01482, EC 5.3.1.12). Catalysed by glucuronate isomerase: uxaC.
* L-Homoserine <=> O-Phospho-L-homoserine. ATP + L-Homoserine <=> ADP + O-Phospho-L-homoserine (R01771, EC 2.7.1.39). Catalysed by homoserine kinase: thrB (RSTT_693).
* O-Phospho-L-homoserine <=> L-Threonine. O-Phospho-L-homoserine + H2O <=> L-Threonine + Orthophosphate (R01466, EC 4.2.3.1). Catalysed by threonine synthase: thrC (RSTT_033).
* L-Homoserine <=> L-Aspartate 4-semialdehyde. L-Homoserine + NAD+ <=> L-Aspartate 4-semialdehyde + NADH + H+ (R01773, EC 1.1.1.3). Catalysed by homoserine dehydrogenase: thrA (RSTT_535).
* L-Homoserine <=> L-Aspartate 4-semialdehyde. L-Homoserine + NADP+ <=> L-Aspartate 4-semialdehyde + NADPH + H+ (R01775, EC 1.1.1.3). Catalysed by homoserine dehydrogenase: thrA.
* LL-2,6-Diaminoheptanedioate <=> meso-2,6-Diaminoheptanedioate (R02735, EC 5.1.1.7). Catalysed by diaminopimelate epimerase: dapF (RSTT_603).
* meso-2,6-Diaminoheptanedioate <=> L-Lysine. meso-2,6-Diaminoheptanedioate <=> L-Lysine + CO2 (R00451, EC 4.1.1.20). Catalysed by diaminopimelate decarboxylase: lysA (RSTT_604).
* D-Allose 6-phosphate <=> D-Allulose 6-phosphate (R09030, EC 5.3.1.6). Catalysed by ribose 5-phosphate isomerase B: rpiB.
* 2,3,4,5-Tetrahydrodipicolinate <=> (2S,4S)-4-Hydroxy-2,3,4,5-tetrahydrodipicolinate. 2,3,4,5-Tetrahydrodipicolinate + NAD+ + H2O <=> (2S,4S)-4-Hydroxy-2,3,4,5-tetrahydrodipicolinate + NADH + H+ (R04198, EC 1.17.1.8). Catalysed by 4-hydroxy-tetrahydrodipicolinate reductase: dapB (RSTT_601).
* 2,3,4,5-Tetrahydrodipicolinate <=> (2S,4S)-4-Hydroxy-2,3,4,5-tetrahydrodipicolinate. 2,3,4,5-Tetrahydrodipicolinate + NADP+ + H2O <=> (2S,4S)-4-Hydroxy-2,3,4,5-tetrahydrodipicolinate + NADPH + H+ (R04199, EC 1.17.1.8). Catalysed by 4-hydroxy-tetrahydrodipicolinate reductase: dapB.
* N-Succinyl-LL-2,6-diaminoheptanedioate <=> N-Succinyl-2-L-amino-6-oxoheptanedioate. N-Succinyl-LL-2,6-diaminoheptanedioate + 2-Oxoglutarate <=> N-Succinyl-2-L-amino-6-oxoheptanedioate + L-Glutamate (R04475, EC 2.6.1.17). Catalysed by acetylornithine/N-succinyldiaminopimelate aminotransferase: argD (RSTT_529).
* trans-3-Chloro-2-propene-1-ol <=> trans-3-Chloroallyl aldehyde. trans-3-Chloro-2-propene-1-ol + NAD+ <=> trans-3-Chloroallyl aldehyde + NADH + H+ (R05233, EC 1.1.1.1). Catalysed by acetaldehyde dehydrogenase / alcohol dehydrogenase: adh_adhE.
* cis-3-Chloro-2-propene-1-ol <=> cis-3-Chloroallyl aldehyde. cis-3-Chloro-2-propene-1-ol + NAD+ <=> cis-3-Chloroallyl aldehyde + NADH + H+ (R05234, EC 1.1.1.1). Catalysed by acetaldehyde dehydrogenase / alcohol dehydrogenase: adh_adhE.
* D-Mannonate <=> 2-Dehydro-3-deoxy-D-gluconate. D-Mannonate <=> 2-Dehydro-3-deoxy-D-gluconate + H2O (R05606, EC 4.2.1.8). Catalysed by mannonate dehydratase: uxuA (RSTT_054).
* 1-Hydroxymethylnaphthalene <=> 1-Naphthaldehyde. 1-Hydroxymethylnaphthalene + NAD+ <=> 1-Naphthaldehyde + NADH + H+ (R06917, EC 1.1.1.1). Catalysed by acetaldehyde dehydrogenase / alcohol dehydrogenase: adh_adhE.
* (2-Naphthyl)methanol <=> 2-Naphthaldehyde. (2-Naphthyl)methanol + NAD+ <=> 2-Naphthaldehyde + NADH + H+ (R06927, EC 1.1.1.1). Catalysed by acetaldehyde dehydrogenase / alcohol dehydrogenase: adh_adhE.
* 2,4-Diamino-6-nitrotoluene <=> 2,4-Diamino-6-hydroxylaminotoluene (R08034, EC 1.2.7.1). Catalysed by pyruvate ferredoxin oxidoreductase alpha subunit: porA; pyruvate ferredoxin oxidoreductase beta subunit: porB; pyruvate ferredoxin oxidoreductase delta subunit: porD; pyruvate ferredoxin oxidoreductase gamma subunit: porC; anaerobic carbon-monoxide dehydrogenase iron sulfur subunit: RSTT_138.

Modules complete in this genome
* Phosphate acetyltransferase-acetate kinase pathway, acetyl-CoA => acetate (M00579)
